EMBL GEMs Lactobacillus paracasei subsp paracasei JCM 8130: Threonine and Lysine Metabolism
Organism: Lactobacillus paracasei subsp paracasei JCM 8130
12 reactions and 12 genes.
The model file names no subsystems; reactions are grouped by the subsystem or pathway that their identifiers have in BiGG, VMH, KEGG or MetaCyc, so a group may be only a fragment of its pathway.

- L-Aspartate + ATP <-> 4-Phospho-L-aspartate + ADP in the cytosol. Aspartate kinase (EC 2.7.2.4), encoded by WP_003661966.1 or WP_016365269.1.
- L-Aspartate 4-semialdehyde + NADP+ + Phosphate <-> 4-Phospho-L-aspartate + H+ + NADPH in the cytosol. Aspartate-semialdehyde dehydrogenase (EC 1.2.1.11), encoded by WP_003662178.1.
- L-Homoserine + NADP+ <-> L-Aspartate 4-semialdehyde + H+ + NADPH in the cytosol. Homoserine dehydrogenase (NADPH) (EC 1.1.1.3), encoded by WP_003661967.1.
- L-Aspartate 4-semialdehyde + Pyruvate -> 2,3-Dihydrodipicolinate + H+ + 2 H2O in the cytosol. Dihydrodipicolinate synthase, encoded by WP_003572968.1.
- 2,3-Dihydrodipicolinate + H+ + NADPH -> NADP+ + 2,3,4,5-Tetrahydrodipicolinate in the cytosol. Dihydrodipicolinate reductase (NADPH) (EC 1.3.1.26), encoded by WP_003662186.1.
- H2O + Succinyl-CoA + 2,3,4,5-Tetrahydrodipicolinate -> CoA + N-Succinyl-2-L-amino-6-oxoheptanedioate in the cytosol. Tetrahydrodipicolinate succinylase (EC 2.3.1.117), no gene assigned.
- 2-Oxoglutarate + N-Succinyl-LL-2,6-diaminoheptanedioate <-> L-Glutamate + N-Succinyl-2-L-amino-6-oxoheptanedioate in the cytosol. Succinyldiaminopimelate transaminase (EC 2.6.1.17), no gene assigned.
- ATP + L-Homoserine -> ADP + H+ + O-Phospho-L-homoserine in the cytosol. Homoserine kinase (EC 2.7.1.39), encoded by WP_003603058.1.
- H2O + O-Phospho-L-homoserine -> Phosphate + L-Threonine in the cytosol. Threonine synthase (EC 4.2.3.1), encoded by WP_003661969.1.
- H2O + N-Succinyl-LL-2,6-diaminoheptanedioate -> LL-2,6-Diaminoheptanedioate + Succinate in the cytosol. Succinyl-diaminopimelate desuccinylase (EC 3.5.1.18), encoded by WP_003569363.1 or WP_003661162.1.
- LL-2,6-Diaminoheptanedioate <-> Meso-2,6-Diaminoheptanedioate in the cytosol. Diaminopimelate epimerase (EC 5.1.1.7), encoded by WP_003662179.1.
- Meso-2,6-Diaminoheptanedioate + H+ -> CO2 + L-Lysine in the cytosol. Diaminopimelate decarboxylase (EC 4.1.1.20), encoded by WP_003662183.1.

Genes: WP_003662178.1, WP_003661966.1, WP_016365269.1, WP_003662183.1, WP_003662179.1, WP_003662186.1, WP_003572968.1, WP_003661967.1, WP_003603058.1, WP_003569363.1, WP_003661162.1, WP_003661969.1